Pentose and glucuronate interconversions in Comamonas testosteroni CNB-2
Subsystem of AGORA 1.03 Comamonas testosteroni CNB-2, a genome-scale metabolic model of Comamonas testosteroni CNB-2. It holds 7 reactions and 13 genes.

- 2,5-Dioxopentanoate + H2O + NADP+ <-> 2-Oxoglutarate + 2 H+ + NADPH in the cytosol. 2,5-dioxopentanoate:NADP+ 5-oxidoreductase, encoded by (g.2973.peg.4949 or g.2973.peg.2446 or g.2973.peg.3134) or (g.2973.peg.4339 or g.2973.peg.2740).
- D-ribulose 5-phosphate(2-) <-> D-Arabinose 5-phosphate in the cytosol. arabinose-5-phosphate isomerase (EC 5.3.1.13), encoded by g.2973.peg.4598.
- L-arabinose <-> L-Ribulose in the cytosol. L-arabinose isomerase (EC 5.3.1.4, 5.3.1.5), encoded by g.2973.peg.4609.
- D-ribose <-> D-ribulose in the cytosol. D ribose aldose ketose isomerase, encoded by g.2973.peg.182.
- L-Ribulose 5-phosphate <-> L-Xylulose 5-phosphate in the cytosol. L-ribulose-5-phosphate 3-epimerase, encoded by 688245.4.peg.4705.
- H2O + 2 NAD+ + UDPglucose <-> 3 H+ + 2 NADH + UDP-D-glucuronate in the cytosol. UDPglucoseNAD+ oxidoreductase, encoded by g.2973.peg.1895 or g.2973.peg.2533.
- aldehydo-D-xylose <-> D-xylulose in the cytosol. xylose isomerase (EC 5.3.1.5), encoded by g.2973.peg.4902 or g.2973.peg.2500.